Reactions with no subsystem in an organism or community that the file does not name (part 23 of 50)
Subsystem of ViNE_precursor (diCenzo-GC/ViNE_Reconstruction), a genome-scale metabolic model of an organism or community that the file does not name. It holds 8748 reactions and 7012 genes.

- NoduleIIp_WATER + NoduleIIp_PPI → NoduleIIp_PROTON + 2 NoduleIIp_Pi in the V. inorganic diphosphatase, encoded by NoduleIIp_MtrunA17Chr5g0404551 or NoduleIIp_MtrunA17Chr4g0064741.
- NoduleIIp_WATER + NoduleIIp_ATP → NoduleIIp_PROTON + NoduleIIp_Pi + NoduleIIp_ADP in the V. DNA helicase, encoded by NoduleIIp_MtrunA17Chr2g0320751 or NoduleIIp_MtrunA17Chr7g0228131 or NoduleIIp_MtrunA17Chr7g0228141.
- 0.25 NoduleIIp_ATP [C] + NoduleIIp_MAL [V] → 0.25 NoduleIIp_PROTON [C] + 0.25 NoduleIIp_Pi [C] + 0.25 NoduleIIp_ADP [C] + NoduleIIp_MAL [C]. TVC MAL_1, no gene assigned.
- 0.25 NoduleIIp_ATP [C] + NoduleIIp_MAL [C] → 0.25 NoduleIIp_PROTON [C] + 0.25 NoduleIIp_Pi [C] + 0.25 NoduleIIp_ADP [C] + BacteroidIIp_cpd00130 [extracellular space]. EXCT for MNXM98, no gene assigned.
- 2 BacteroidIIp_cpd00067 [compartment p] + BacteroidIIp_cpd00130 [extracellular space] → 2 BacteroidIIp_cpd00067 [cytosol] + BacteroidIIp_cpd00130 [cytosol]. L-malate transport via proton symport, encoded by BacteroidIIp_smb20611.
- 0.25 NoduleIIp_ATP [C] + BacteroidIIp_cpd00130 [extracellular space] → 0.25 NoduleIIp_PROTON [C] + 0.25 NoduleIIp_Pi [C] + 0.25 NoduleIIp_ADP [C] + NoduleIIp_MAL [C]. EXCT rev MNXM98, no gene assigned.
- NoduleIIp_OXYGEN-MOLECULE + 4 NoduleIIp_ASCORBATE → 2 NoduleIIp_WATER + 4 NoduleIIp_CPD-318 in the C. L-ascorbate oxidase, encoded by NoduleIIp_MtrunA17Chr3g0118931 or NoduleIIp_MtrunA17Chr4g0024641 or NoduleIIp_MtrunA17Chr3g0143671 or NoduleIIp_MtrunA17Chr3g0118331 or NoduleIIp_MtrunA17Chr2R0008920 or NoduleIIp_MtrunA17Chr3g0118321.
- 0.25 NoduleIIp_ATP + NoduleIIp_ASCORBATE → 0.25 NoduleIIp_PROTON + 0.25 NoduleIIp_Pi + 0.25 NoduleIIp_ADP in the C. NoduleIIp_TCE_ASCORBATE, no gene assigned.
- 0.25 NoduleIIp_ATP [C] + NoduleIIp_THIAMINE [C] → 0.25 NoduleIIp_PROTON [C] + 0.25 NoduleIIp_Pi [C] + 0.25 NoduleIIp_ADP [C] + BacteroidIIp_cpd00305 [extracellular space]. EXCT for MNXM322, no gene assigned.
- 0.25 NoduleIIp_ATP [C] + BacteroidIIp_cpd00305 [extracellular space] → 0.25 NoduleIIp_PROTON [C] + 0.25 NoduleIIp_Pi [C] + 0.25 NoduleIIp_ADP [C] + NoduleIIp_THIAMINE [C]. EXCT rev MNXM322, no gene assigned.
- 0.25 NoduleIIp_ATP [C] + BacteroidIIp_cpd00041 [extracellular space] → 0.25 NoduleIIp_PROTON [C] + 0.25 NoduleIIp_Pi [C] + 0.25 NoduleIIp_ADP [C] + NoduleIIp_L-ASPARTATE [C]. EXCT rev MNXM42, no gene assigned.
- 0.25 NoduleIIp_ATP [C] + NoduleIIp_GLT [C] → 0.25 NoduleIIp_PROTON [C] + 0.25 NoduleIIp_Pi [C] + 0.25 NoduleIIp_ADP [C] + BacteroidIIp_cpd00023 [extracellular space]. EXCT for MNXM89557, no gene assigned.
- 0.25 NoduleIIp_ATP [C] + BacteroidIIp_cpd00023 [extracellular space] → 0.25 NoduleIIp_PROTON [C] + 0.25 NoduleIIp_Pi [C] + 0.25 NoduleIIp_ADP [C] + NoduleIIp_GLT [C]. EXCT rev MNXM89557, no gene assigned.
- 0.25 NoduleIIp_ATP [C] + BacteroidIIp_cpd10516 [extracellular space] → 0.25 NoduleIIp_PROTON [C] + 0.25 NoduleIIp_Pi [C] + 0.25 NoduleIIp_ADP [C] + NoduleIIp_FE+3 [C]. EXCT rev MNXM196, no gene assigned.
- 0.25 NoduleIIp_ATP [C] + NoduleIIp_FE+2 [C] → 0.25 NoduleIIp_PROTON [C] + 0.25 NoduleIIp_Pi [C] + 0.25 NoduleIIp_ADP [C] + BacteroidIIp_cpd10515 [extracellular space]. EXCT for MNXM111, no gene assigned.
- BacteroidIIp_cpd10515 [extracellular space] + BacteroidIIp_cpdRHBC4 [extracellular space] → BacteroidIIp_cpd10515 [cytosol] + 0.5 BacteroidIIp_cpdRHBC4 [cytosol]. Rhizobactin 1021 import, encoded by BacteroidIIp_sma2237 and BacteroidIIp_sma2414.
- BacteroidIIp_cpdRHBC4 [cytosol] → BacteroidIIp_cpdRHBC4 [extracellular space]. Rhizobactin 1021 export, encoded by BacteroidIIp_BacteroidIIp_Unknown_36.
- 0.25 NoduleIIp_ATP [C] + BacteroidIIp_cpd10515 [extracellular space] → 0.25 NoduleIIp_PROTON [C] + 0.25 NoduleIIp_Pi [C] + 0.25 NoduleIIp_ADP [C] + NoduleIIp_FE+2 [C]. EXCT rev MNXM111, no gene assigned.
- 0.25 NoduleIIp_ATP [C] + NoduleIIp_AMMONIA [H] → 0.25 NoduleIIp_PROTON [C] + 0.25 NoduleIIp_Pi [C] + 0.25 NoduleIIp_ADP [C] + NoduleIIp_AMMONIA [C]. THC NH3_2, no gene assigned.
- 0.25 NoduleIIp_ATP [C] + NoduleIIp_FUM [C] → 0.25 NoduleIIp_PROTON [C] + 0.25 NoduleIIp_Pi [C] + 0.25 NoduleIIp_ADP [C] + NoduleIIp_FUM [V]. TVC FUM_1, no gene assigned.
- 0.25 NoduleIIp_ATP [C] + NoduleIIp_FUM [V] → 0.25 NoduleIIp_PROTON [C] + 0.25 NoduleIIp_Pi [C] + 0.25 NoduleIIp_ADP [C] + NoduleIIp_FUM [C]. TVC FUM_2, no gene assigned.
- 0.25 NoduleIIp_ATP [C] + NoduleIIp_FUM [C] → 0.25 NoduleIIp_PROTON [C] + 0.25 NoduleIIp_Pi [C] + 0.25 NoduleIIp_ADP [C] + BacteroidIIp_cpd00106 [extracellular space]. EXCT for MNXM93, no gene assigned.
- 2 BacteroidIIp_cpd00067 [compartment p] + BacteroidIIp_cpd00106 [extracellular space] → 2 BacteroidIIp_cpd00067 [cytosol] + BacteroidIIp_cpd00106 [cytosol]. Fumarate transport via proton symport, encoded by BacteroidIIp_smb20611.
- 0.25 NoduleIIp_ATP [C] + BacteroidIIp_cpd00106 [extracellular space] → 0.25 NoduleIIp_PROTON [C] + 0.25 NoduleIIp_Pi [C] + 0.25 NoduleIIp_ADP [C] + NoduleIIp_FUM [C]. EXCT rev MNXM93, no gene assigned.
- 0.25 NoduleIIp_ATP [C] + NoduleIIp_FORMATE [C] → 0.25 NoduleIIp_PROTON [C] + 0.25 NoduleIIp_Pi [C] + 0.25 NoduleIIp_ADP [C] + BacteroidIIp_cpd00047 [extracellular space]. EXCT for MNXM39, no gene assigned.
- BacteroidIIp_cpd00047 [extracellular space] → BacteroidIIp_cpd00047 [cytosol]. Formic Acid transport via diffusion, encoded by BacteroidIIp_Spontaneous_9.
- 0.25 NoduleIIp_ATP [C] + BacteroidIIp_cpd00047 [extracellular space] → 0.25 NoduleIIp_PROTON [C] + 0.25 NoduleIIp_Pi [C] + 0.25 NoduleIIp_ADP [C] + NoduleIIp_FORMATE [C]. EXCT rev MNXM39, no gene assigned.
- 0.25 NoduleIIp_ATP [C] + NoduleIIp_L-FUCOSE [C] → 0.25 NoduleIIp_PROTON [C] + 0.25 NoduleIIp_Pi [C] + 0.25 NoduleIIp_ADP [C] + BacteroidIIp_cpd00751 [extracellular space]. EXCT for MNXM659, no gene assigned.
- 0.25 NoduleIIp_ATP [C] + BacteroidIIp_cpd00751 [extracellular space] → 0.25 NoduleIIp_PROTON [C] + 0.25 NoduleIIp_Pi [C] + 0.25 NoduleIIp_ADP [C] + NoduleIIp_L-FUCOSE [C]. EXCT rev MNXM659, no gene assigned.
- 0.25 NoduleIIp_ATP [C] + NoduleIIp_CTP [C] → 0.25 NoduleIIp_PROTON [C] + 0.25 NoduleIIp_Pi [C] + 0.25 NoduleIIp_ADP [C] + NoduleIIp_CTP [R]. TCR CTP_1, no gene assigned.
- 0.25 NoduleIIp_ATP [C] + NoduleIIp_CTP [R] → 0.25 NoduleIIp_PROTON [C] + 0.25 NoduleIIp_Pi [C] + 0.25 NoduleIIp_ADP [C] + NoduleIIp_CTP [C]. TCR CTP_2, no gene assigned.
- 0.25 NoduleIIp_ATP [C] + NoduleIIp_CPD66-34 [C] → 0.25 NoduleIIp_PROTON [C] + 0.25 NoduleIIp_Pi [C] + 0.25 NoduleIIp_ADP [C] + NoduleIIp_CPD66-34 [H]. THC CPD66-34_1, no gene assigned.
- 0.25 NoduleIIp_ATP [C] + NoduleIIp_CPD66-34 [H] → 0.25 NoduleIIp_PROTON [C] + 0.25 NoduleIIp_Pi [C] + 0.25 NoduleIIp_ADP [C] + NoduleIIp_CPD66-34 [C]. THC CPD66-34_2, no gene assigned.
- BacteroidIIp_cpd00017 + BacteroidIIp_cpd03447 → BacteroidIIp_cpd00067 + BacteroidIIp_cpd00019 + BacteroidIIp_cpd03448 in the cytosol. 2-methoxy-6-polyprenyl-1,4-benzoquinol methylase, encoded by BacteroidIIp_smc01155.
- BacteroidIIp_cpd00017 + BacteroidIIp_cpd03449 → BacteroidIIp_cpd00019 + BacteroidIIp_cpd15560 in the cytosol. 3-demethylubiquinone-9 3-methyltransferase, encoded by BacteroidIIp_smc02440.
- BacteroidIIp_cpd02721 ⇌ BacteroidIIp_cpd00095 + BacteroidIIp_cpd00191 in the cytosol. 5-dehydro-2-deoxyphosphogluconate aldolase, encoded by BacteroidIIp_BacteroidIIp_Unknown_28.
- BacteroidIIp_cpd00349 ⇌ BacteroidIIp_cpd00095 + BacteroidIIp_cpd00236 in the cytosol. Sedoheptulose 1,7-bisphosphate lyase, encoded by BacteroidIIp_smb20199.
- BacteroidIIp_cpd00095 → BacteroidIIp_cpd00009 + BacteroidIIp_cpd00428 in the cytosol. Glycerone phosphate phospho lyase, encoded by BacteroidIIp_smc02834.
- BacteroidIIp_cpd00842 ⇌ BacteroidIIp_cpd02234 in the cytosol. S 3 Hydroxybutanoyl CoA 3 epimerase, encoded by BacteroidIIp_smc02227.
- BacteroidIIp_cpd02234 → BacteroidIIp_cpd00010 + BacteroidIIp_cpd12836 in the cytosol. Poly-beta-hydroxybutyrate (PHB) synthesis, encoded by BacteroidIIp_smc00296 and (BacteroidIIp_smc02111 or BacteroidIIp_smc00777).
- BacteroidIIp_cpd00067 [compartment p] + BacteroidIIp_cpd00098 [extracellular space] → BacteroidIIp_cpd00067 [cytosol] + BacteroidIIp_cpd00098 [cytosol]. choline transport via proton symport, encoded by BacteroidIIp_smb20333.
- 0.25 NoduleIIp_ATP [C] + BacteroidIIp_cpd00098 [extracellular space] → 0.25 NoduleIIp_PROTON [C] + 0.25 NoduleIIp_Pi [C] + 0.25 NoduleIIp_ADP [C] + NoduleIIp_CHOLINE [C]. EXCT rev MNXM90, no gene assigned.
- 0.25 NoduleIIp_ATP + NoduleIIp_CHOLINE → 0.25 NoduleIIp_PROTON + 0.25 NoduleIIp_Pi + 0.25 NoduleIIp_ADP in the C. NoduleIIp_TCE_CHOLINE, no gene assigned.
- 0.25 NoduleIIp_ATP [C] + NoduleIIp_FARNESYL-PP [C] → 0.25 NoduleIIp_PROTON [C] + 0.25 NoduleIIp_Pi [C] + 0.25 NoduleIIp_ADP [C] + NoduleIIp_FARNESYL-PP [R]. TCR FARNESYL-PP, no gene assigned.
- 0.25 NoduleIIp_ATP [C] + NoduleIIp_GLYCEROL-3P [C] → 0.25 NoduleIIp_PROTON [C] + 0.25 NoduleIIp_Pi [C] + 0.25 NoduleIIp_ADP [C] + NoduleIIp_GLYCEROL-3P [R]. TCR GLYCEROL-3P, no gene assigned.
- NoduleIIp_GLYCEROL-3P + NoduleIIp_PALMITYL-COA ⇌ NoduleIIp_CO-A + NoduleIIp_1-PALMITOYLGLYCEROL-3-PHOSPHATE in the R. RXNDLN-4, no gene assigned.
- NoduleIIp_PALMITYL-COA + NoduleIIp_1-PALMITOYLGLYCEROL-3-PHOSPHATE ⇌ NoduleIIp_CPD0-1422 + NoduleIIp_CO-A in the R. RXNDLN-5, no gene assigned.
- 0.25 NoduleIIp_ATP [C] + NoduleIIp_CPD0-1422 [C] → 0.25 NoduleIIp_PROTON [C] + 0.25 NoduleIIp_Pi [C] + 0.25 NoduleIIp_ADP [C] + NoduleIIp_CPD0-1422 [R]. TCR Lipid, no gene assigned.
- 0.25 NoduleIIp_ATP [C] + NoduleIIp_PALMITYL-COA [C] → 0.25 NoduleIIp_PROTON [C] + 0.25 NoduleIIp_Pi [C] + 0.25 NoduleIIp_ADP [C] + NoduleIIp_PALMITYL-COA [R]. TCR PALMITYL-COA, no gene assigned.
- 0.25 NoduleIIp_ATP [C] + NoduleIIp_S-ALLANTOIN [C] → 0.25 NoduleIIp_PROTON [C] + 0.25 NoduleIIp_Pi [C] + 0.25 NoduleIIp_ADP [C] + NoduleIIp_S-ALLANTOIN [R]. TCR S-ALLANTOIN, no gene assigned.
- 0.25 NoduleIIp_ATP [C] + NoduleIIp_SUCROSE [V] → 0.25 NoduleIIp_PROTON [C] + 0.25 NoduleIIp_Pi [C] + 0.25 NoduleIIp_ADP [C] + NoduleIIp_SUCROSE [C]. TVC SUCROSE rev, no gene assigned.
- NoduleIIp_ATP + NoduleIIp_HCO3 + NoduleIIp_PROPIONYL-COA → NoduleIIp_PROTON + NoduleIIp_Pi + NoduleIIp_ADP + NoduleIIp_D-METHYL-MALONYL-COA in the C. propionyl-CoA carboxylase, encoded by NoduleIIp_MtrunA17Chr3g0080991.
- 0.25 NoduleIIp_ATP [C] + NoduleIIp_GDP-MANNOSE [C] → 0.25 NoduleIIp_PROTON [C] + 0.25 NoduleIIp_Pi [C] + 0.25 NoduleIIp_ADP [C] + NoduleIIp_GDP-MANNOSE [G]. TCG GDP-MANNOSE_1, no gene assigned.
- 0.25 NoduleIIp_ATP [C] + NoduleIIp_GDP-MANNOSE [G] → 0.25 NoduleIIp_PROTON [C] + 0.25 NoduleIIp_Pi [C] + 0.25 NoduleIIp_ADP [C] + NoduleIIp_GDP-MANNOSE [C]. TCG GDP-MANNOSE_2, no gene assigned.
- 0.25 NoduleIIp_ATP [C] + NoduleIIp_GUANOSINE_DIPHOSPHATE_FUCOSE [C] → 0.25 NoduleIIp_PROTON [C] + 0.25 NoduleIIp_Pi [C] + 0.25 NoduleIIp_ADP [C] + NoduleIIp_GUANOSINE_DIPHOSPHATE_FUCOSE [G]. TCG GUANOSINE DIPHOSPHATE FUCOSE_1, no gene assigned.
- 0.25 NoduleIIp_ATP [C] + NoduleIIp_GUANOSINE_DIPHOSPHATE_FUCOSE [G] → 0.25 NoduleIIp_PROTON [C] + 0.25 NoduleIIp_Pi [C] + 0.25 NoduleIIp_ADP [C] + NoduleIIp_GUANOSINE_DIPHOSPHATE_FUCOSE [C]. TCG GUANOSINE DIPHOSPHATE FUCOSE_2, no gene assigned.
- 0.25 NoduleIIp_ATP [C] + NoduleIIp_UDP [C] → 0.25 NoduleIIp_PROTON [C] + 0.25 NoduleIIp_Pi [C] + 0.25 NoduleIIp_ADP [C] + NoduleIIp_UDP [G]. TCG UDP_1, no gene assigned.
- 0.25 NoduleIIp_ATP [C] + NoduleIIp_UDP [G] → 0.25 NoduleIIp_PROTON [C] + 0.25 NoduleIIp_Pi [C] + 0.25 NoduleIIp_ADP [C] + NoduleIIp_UDP [C]. TCG UDP_2, no gene assigned.
- 0.25 NoduleIIp_ATP [C] + NoduleIIp_UDP-D-GALACTURONATE [C] → 0.25 NoduleIIp_PROTON [C] + 0.25 NoduleIIp_Pi [C] + 0.25 NoduleIIp_ADP [C] + NoduleIIp_UDP-D-GALACTURONATE [G]. TCG UDP-D-GALACTURONATE_1, no gene assigned.
- 0.25 NoduleIIp_ATP [C] + NoduleIIp_UDP-D-GALACTURONATE [G] → 0.25 NoduleIIp_PROTON [C] + 0.25 NoduleIIp_Pi [C] + 0.25 NoduleIIp_ADP [C] + NoduleIIp_UDP-D-GALACTURONATE [C]. TCG UDP-D-GALACTURONATE_2, no gene assigned.
- 0.25 NoduleIIp_ATP [C] + NoduleIIp_UDP-D-XYLOSE [C] → 0.25 NoduleIIp_PROTON [C] + 0.25 NoduleIIp_Pi [C] + 0.25 NoduleIIp_ADP [C] + NoduleIIp_UDP-D-XYLOSE [G]. TCG UDP-D-XYLOSE_1, no gene assigned.
- 0.25 NoduleIIp_ATP [C] + NoduleIIp_UDP-D-XYLOSE [G] → 0.25 NoduleIIp_PROTON [C] + 0.25 NoduleIIp_Pi [C] + 0.25 NoduleIIp_ADP [C] + NoduleIIp_UDP-D-XYLOSE [C]. TCG UDP-D-XYLOSE_2, no gene assigned.
- 0.25 NoduleIIp_ATP [C] + NoduleIIp_ALLANTOATE [R] → 0.25 NoduleIIp_PROTON [C] + 0.25 NoduleIIp_Pi [C] + 0.25 NoduleIIp_ADP [C] + NoduleIIp_ALLANTOATE [C]. TCR ALLANTOATE_1, no gene assigned.
- 0.25 NoduleIIp_ATP [C] + NoduleIIp_ALLANTOATE [C] → 0.25 NoduleIIp_PROTON [C] + 0.25 NoduleIIp_Pi [C] + 0.25 NoduleIIp_ADP [C] + NoduleIIp_ALLANTOATE [R]. TCR ALLANTOATE_2, no gene assigned.
- 0.25 NoduleIIp_ATP [C] + NoduleIIp_CDP [C] → 0.25 NoduleIIp_PROTON [C] + 0.25 NoduleIIp_Pi [C] + 0.25 NoduleIIp_ADP [C] + NoduleIIp_CDP [R]. TCR CDP_1, no gene assigned.
- 0.25 NoduleIIp_ATP [C] + NoduleIIp_CDP [R] → 0.25 NoduleIIp_PROTON [C] + 0.25 NoduleIIp_Pi [C] + 0.25 NoduleIIp_ADP [C] + NoduleIIp_CDP [C]. TCR CDP_2, no gene assigned.
- NoduleIIp_Reduced-flavodoxins + NoduleIIp_CDP → NoduleIIp_WATER + NoduleIIp_Oxidized-flavodoxins + NoduleIIp_DCDP in the C. CDP reductase, encoded by NoduleIIp_MtrunA17Chr8g0383621 or NoduleIIp_MtrunA17Chr1g0171221 or NoduleIIp_MtrunA17Chr8R0245280 or NoduleIIp_MtrunA17Chr8g0383631 or NoduleIIp_MtrunA17Chr8g0362581 or NoduleIIp_MtrunA17Chr3g0079701 or NoduleIIp_MtrunA17Chr7g0225401 or NoduleIIp_MtrunA17Chr4g0065771.
- 0.25 NoduleIIp_ATP [C] + NoduleIIp_CPD-166 [C] → 0.25 NoduleIIp_PROTON [C] + 0.25 NoduleIIp_Pi [C] + 0.25 NoduleIIp_ADP [C] + NoduleIIp_CPD-166 [R]. TCR CPD-166_1, no gene assigned.
- 0.25 NoduleIIp_ATP [C] + NoduleIIp_CPD-166 [R] → 0.25 NoduleIIp_PROTON [C] + 0.25 NoduleIIp_Pi [C] + 0.25 NoduleIIp_ADP [C] + NoduleIIp_CPD-166 [C]. TCR CPD-166_2, no gene assigned.
- 0.25 NoduleIIp_ATP [C] + NoduleIIp_DOLICHOLP [C] → 0.25 NoduleIIp_PROTON [C] + 0.25 NoduleIIp_Pi [C] + 0.25 NoduleIIp_ADP [C] + NoduleIIp_DOLICHOLP [R]. TCR DOLICHOLP_1, no gene assigned.
- 0.25 NoduleIIp_ATP [C] + NoduleIIp_DOLICHOLP [R] → 0.25 NoduleIIp_PROTON [C] + 0.25 NoduleIIp_Pi [C] + 0.25 NoduleIIp_ADP [C] + NoduleIIp_DOLICHOLP [C]. TCR DOLICHOLP_2, no gene assigned.
- 0.25 NoduleIIp_ATP [C] + NoduleIIp_ZYMOSTEROL [C] → 0.25 NoduleIIp_PROTON [C] + 0.25 NoduleIIp_Pi [C] + 0.25 NoduleIIp_ADP [C] + NoduleIIp_ZYMOSTEROL [R]. TCR ZYMOSTEROL_1, no gene assigned.
- 0.25 NoduleIIp_ATP [C] + NoduleIIp_ZYMOSTEROL [R] → 0.25 NoduleIIp_PROTON [C] + 0.25 NoduleIIp_Pi [C] + 0.25 NoduleIIp_ADP [C] + NoduleIIp_ZYMOSTEROL [C]. TCR ZYMOSTEROL_2, no gene assigned.
- 0.25 NoduleIIp_ATP [C] + NoduleIIp_CPD-6747 [C] → 0.25 NoduleIIp_PROTON [C] + 0.25 NoduleIIp_Pi [C] + 0.25 NoduleIIp_ADP [C] + NoduleIIp_CPD-6747 [V]. TCV CPD-6747_1, no gene assigned.
- 0.25 NoduleIIp_ATP [C] + NoduleIIp_CPD-6747 [V] → 0.25 NoduleIIp_PROTON [C] + 0.25 NoduleIIp_Pi [C] + 0.25 NoduleIIp_ADP [C] + NoduleIIp_CPD-6747 [C]. TCV CPD-6747_2, no gene assigned.
- 0.25 NoduleIIp_ATP [C] + NoduleIIp_INOSITOL-1-3-4-TRIPHOSPHATE [V] → 0.25 NoduleIIp_PROTON [C] + 0.25 NoduleIIp_Pi [C] + 0.25 NoduleIIp_ADP [C] + NoduleIIp_INOSITOL-1-3-4-TRIPHOSPHATE [C]. TCV INOSITOL-1-3-4-TRIPHOSPHATE_1, no gene assigned.
- 0.25 NoduleIIp_ATP [C] + NoduleIIp_INOSITOL-1-3-4-TRIPHOSPHATE [C] → 0.25 NoduleIIp_PROTON [C] + 0.25 NoduleIIp_Pi [C] + 0.25 NoduleIIp_ADP [C] + NoduleIIp_INOSITOL-1-3-4-TRIPHOSPHATE [V]. TCV INOSITOL-1-3-4-TRIPHOSPHATE_2, no gene assigned.
- 0.25 NoduleIIp_ATP [C] + NoduleIIp_OXYGEN-MOLECULE [C] → 0.25 NoduleIIp_PROTON [C] + 0.25 NoduleIIp_Pi [C] + 0.25 NoduleIIp_ADP [C] + NoduleIIp_OXYGEN-MOLECULE [G]. TGC OXYGEN-MOLECULE_1, no gene assigned.
- 0.25 NoduleIIp_ATP [C] + NoduleIIp_OXYGEN-MOLECULE [G] → 0.25 NoduleIIp_PROTON [C] + 0.25 NoduleIIp_Pi [C] + 0.25 NoduleIIp_ADP [C] + NoduleIIp_OXYGEN-MOLECULE [C]. TGC OXYGEN-MOLECULE_2, no gene assigned.
- NoduleIIp_OXYGEN-MOLECULE [C] ⇌ NoduleIIp_OXYGEN-MOLECULE [R]. TCR OXYGEN, no gene assigned.
- NoduleIIp_OXYGEN-MOLECULE [H] ⇌ NoduleIIp_OXYGEN-MOLECULE [C]. THC O2, no gene assigned.
- NoduleIIp_OXYGEN-MOLECULE [M] ⇌ NoduleIIp_OXYGEN-MOLECULE [C]. TMC O2, no gene assigned.
- NoduleIIp_OXYGEN-MOLECULE [compartment X] ⇌ NoduleIIp_OXYGEN-MOLECULE [C]. TXC O2, no gene assigned.
- NoduleIIp_OXYGEN-MOLECULE [C] → BacteroidIIp_cpd00007 [extracellular space]. EXCT for MNXM4, no gene assigned.
- BacteroidIIp_cpd00007 [extracellular space] ⇌ BacteroidIIp_cpd00007 [cytosol]. O2 (oxygen) transport via diffusion, encoded by BacteroidIIp_Spontaneous_6.
- BacteroidIIp_cpd00282 + BacteroidIIp_cpd00007 → BacteroidIIp_cpd00025 + BacteroidIIp_cpd00247 in the cytosol. Dihydroorotate dehydrogenase, encoded by BacteroidIIp_smc02245.
- BacteroidIIp_cpd00103 + BacteroidIIp_cpd00247 → BacteroidIIp_cpd00012 + BacteroidIIp_cpd00810 in the cytosol. Orotate phosphoribosyltransferase, encoded by BacteroidIIp_smc02165.
- 3 BacteroidIIp_cpd00007 + 2 BacteroidIIp_cpd00791 → 6 BacteroidIIp_cpd00001 + 2 BacteroidIIp_cpd01476 in the cytosol. Protoporphyrinogen-IX:oxygen oxidoreductase, encoded by BacteroidIIp_BacteroidIIp_Unknown_12.
- 0.5 BacteroidIIp_cpd00007 + BacteroidIIp_cpd03420 ⇌ BacteroidIIp_cpd03833 in the cytosol. Precorrin-3B synthase, encoded by BacteroidIIp_smc03193.
- BacteroidIIp_cpd00007 + BacteroidIIp_cpd00478 → BacteroidIIp_cpd00025 + BacteroidIIp_cpd00016 in the cytosol. Pyridoxamine 5'-phosphate oxidase, encoded by BacteroidIIp_smc00069.
- BacteroidIIp_cpd00868 + BacteroidIIp_cpd00007 → BacteroidIIp_cpd00011 + BacteroidIIp_cpd00426 in the cytosol. 4-hydroxyphenylpyruvate dioxygenase, encoded by BacteroidIIp_smc03211.
- BacteroidIIp_cpd00007 + BacteroidIIp_cpd00426 → BacteroidIIp_cpd00067 + BacteroidIIp_cpd00763 in the cytosol. Homogentisate 1,2-dioxygenase, encoded by BacteroidIIp_smc03208.
- BacteroidIIp_cpd00763 ⇌ BacteroidIIp_cpd00780 in the cytosol. Maleylacetoacetate isomerase, encoded by BacteroidIIp_smc03206.
- BacteroidIIp_cpd00007 + 2 BacteroidIIp_cpd00481 → 2 BacteroidIIp_cpd00001 + 2 BacteroidIIp_cpd02187 in the cytosol. 2 Methylpropanoyl CoA oxygen 2 3 oxidoreductase, encoded by BacteroidIIp_sma1400 or BacteroidIIp_smc01639 or BacteroidIIp_sma2091.
- BacteroidIIp_cpd00007 + 2 BacteroidIIp_cpd00760 → 2 BacteroidIIp_cpd00001 + 2 BacteroidIIp_cpd02125 in the cytosol. S 2 methylbutanoyl CoA oxygen 2 3 oxidoreductase, encoded by BacteroidIIp_sma1400 or BacteroidIIp_smc01639 or BacteroidIIp_sma2091.
- BacteroidIIp_cpd00007 [extracellular space] → NoduleIIp_OXYGEN-MOLECULE [C]. EXCT rev MNXM4, no gene assigned.
- 0.25 NoduleIIp_ATP [C] + NoduleIIp_PECTATE [C] → 0.25 NoduleIIp_PROTON [C] + 0.25 NoduleIIp_Pi [C] + 0.25 NoduleIIp_ADP [C] + NoduleIIp_PECTATE [G]. TGC PECTATE_1, no gene assigned.
- NoduleIIp_1-4-alpha-D-galacturonosyl ⇌ NoduleIIp_PECTATE in the G. Pectate-Conversion, no gene assigned.
- 0.25 NoduleIIp_ATP [C] + NoduleIIp_PECTATE [G] → 0.25 NoduleIIp_PROTON [C] + 0.25 NoduleIIp_Pi [C] + 0.25 NoduleIIp_ADP [C] + NoduleIIp_PECTATE [C]. TGC PECTATE_2, no gene assigned.
- BacteroidIIp_cpd15561 [cytosol] + 2 BacteroidIIp_cpd00109 [cytosol] → BacteroidIIp_cpd15560 [cytosol] + 2 BacteroidIIp_cpd00067 [compartment p] + 2 BacteroidIIp_cpd00110 [cytosol]. Cytochrome C reductase, encoded by BacteroidIIp_smc00189 and BacteroidIIp_smc00188 and BacteroidIIp_smc00187.
- 2 BacteroidIIp_cpd00067 [compartment p] + BacteroidIIp_cpd00308 [extracellular space] → 2 BacteroidIIp_cpd00067 [cytosol] + BacteroidIIp_cpd00308 [cytosol]. Malonate transport via proton symport, encoded by BacteroidIIp_sma0151 and BacteroidIIp_sma0155 and BacteroidIIp_sma0157.
- BacteroidIIp_cpd00067 [compartment p] + BacteroidIIp_cpd00209 [extracellular space] → BacteroidIIp_cpd00067 [cytosol] + BacteroidIIp_cpd00209 [cytosol]. Nitrate transport via proton symport, encoded by BacteroidIIp_smb20436.
- BacteroidIIp_cpd00067 [compartment p] + BacteroidIIp_cpd00184 [extracellular space] → BacteroidIIp_cpd00067 [cytosol] + BacteroidIIp_cpd00184 [cytosol]. Thymidine transport via proton symport, encoded by BacteroidIIp_smc00922.
- BacteroidIIp_cpd00067 [compartment p] + BacteroidIIp_cpd00092 [extracellular space] → BacteroidIIp_cpd00067 [cytosol] + BacteroidIIp_cpd00092 [cytosol]. Uracil transport via proton symport, encoded by BacteroidIIp_smc00922.
- BacteroidIIp_cpd00067 [compartment p] + BacteroidIIp_cpd00300 [extracellular space] → BacteroidIIp_cpd00067 [cytosol] + BacteroidIIp_cpd00300 [cytosol]. Urate transport via proton symport, encoded by BacteroidIIp_smc02512 or BacteroidIIp_smb20289 or BacteroidIIp_smc02513.
- BacteroidIIp_cpd00067 [compartment p] + BacteroidIIp_cpd00309 [extracellular space] → BacteroidIIp_cpd00067 [cytosol] + BacteroidIIp_cpd00309 [cytosol]. Xanthine transport via proton symport, encoded by BacteroidIIp_smc02512 or BacteroidIIp_smb20289 or BacteroidIIp_smc02513.
- BacteroidIIp_cpd00067 [compartment p] + BacteroidIIp_cpd01217 [extracellular space] → BacteroidIIp_cpd00067 [cytosol] + BacteroidIIp_cpd01217 [cytosol]. Xanthosine transport via proton symport, encoded by BacteroidIIp_smc02512 or BacteroidIIp_smb20289 or BacteroidIIp_smc02513.
- BacteroidIIp_cpd00067 [compartment p] + BacteroidIIp_cpd00129 [extracellular space] → BacteroidIIp_cpd00067 [cytosol] + BacteroidIIp_cpd00129 [cytosol]. L proline transport in via proton symport, encoded by BacteroidIIp_sma1328.
- BacteroidIIp_cpd00067 [compartment p] → BacteroidIIp_cpd00067 [extracellular space]. ZoneIIp_ProtonConv, no gene assigned.
- BacteroidIIp_cpd00528 [extracellular space] ⇌ BacteroidIIp_cpd00528 [cytosol]. N2 gas transport by diffusion, no gene assigned.
- BacteroidIIp_cpd00528 [extracellular space] → NoduleIIp_NITROGEN-MOLECULE [C]. EXCT rev MNXM724, no gene assigned.
- NoduleIIp_NITROGEN-MOLECULE [C] → BacteroidIIp_cpd00528 [extracellular space]. EXCT for MNXM724, no gene assigned.
- BacteroidIIp_cpd01185 → BacteroidIIp_cpd00001 + BacteroidIIp_cpd02387 in the cytosol. L-Fuconate dehydratase, encoded by BacteroidIIp_smb21113.
- BacteroidIIp_cpd00292 ⇌ BacteroidIIp_cpd00022 + BacteroidIIp_cpd00142 in the cytosol. (S)-3-hydroxy-3-methylglutaryl-CoA acetoacetate-lyase, encoded by BacteroidIIp_smb21125.
- BacteroidIIp_cpd00022 + BacteroidIIp_cpd12543 → BacteroidIIp_cpd12848 + BacteroidIIp_cpd00070 in the cytosol. acetyl-CoA carboxylase / biotin carboxylase reaction 2, encoded by BacteroidIIp_smc02764 and BacteroidIIp_smc00690.
- BacteroidIIp_cpd00022 + BacteroidIIp_cpd03671 → BacteroidIIp_cpd00067 + BacteroidIIp_cpd00010 + BacteroidIIp_cpd02611 in the cytosol. Glucosamine-1-phosphate N-acetyltransferase, encoded by BacteroidIIp_smc00232.
- BacteroidIIp_cpd00653 → BacteroidIIp_cpd00001 + BacteroidIIp_cpd00894 in the cytosol. D-Galactonate hydro-lyase, encoded by BacteroidIIp_smc00884.
- BacteroidIIp_cpd00193 + BacteroidIIp_cpd11421 → BacteroidIIp_cpd00067 + BacteroidIIp_cpd00018 + BacteroidIIp_cpd00081 + BacteroidIIp_cpd11420 in the cytosol. adenosine 5 phosphate sulfite oxidized thioredoxin oxidoreductase, encoded by BacteroidIIp_smc00092.
- BacteroidIIp_cpd03671 ⇌ BacteroidIIp_cpd00288 in the cytosol. Phosphoglucosamine mutase, encoded by BacteroidIIp_smc00637.
- 0.25 NoduleIIp_ATP [C] + BacteroidIIp_cpd00051 [extracellular space] → 0.25 NoduleIIp_PROTON [C] + 0.25 NoduleIIp_Pi [C] + 0.25 NoduleIIp_ADP [C] + NoduleIIp_ARG [C]. EXCT rev MNXM70, no gene assigned.
- BacteroidIIp_cpd00498 ⇌ BacteroidIIp_cpd10162 in the cytosol. (S)-2-aceto-2-hydroxybutanoate reductoisomerase reaction 1, encoded by BacteroidIIp_smc04346.
- BacteroidIIp_cpd00867 ⇌ BacteroidIIp_cpd00079 in the cytosol. 1L myo Inositol 1 phosphate lyase isomerizing, encoded by BacteroidIIp_smb20249.
- BacteroidIIp_cpd02857 → BacteroidIIp_cpd00009 + BacteroidIIp_cpd00699 in the cytosol. 3-dehydroquinate synthase, encoded by BacteroidIIp_smc00696.
- BacteroidIIp_cpd00699 → BacteroidIIp_cpd00001 + BacteroidIIp_cpd01716 in the cytosol. 3-dehydroquinate dehydratase, encoded by BacteroidIIp_smc01343.
- BacteroidIIp_cpd00817 ⇌ BacteroidIIp_cpd00171 in the cytosol. Arabinose-5-phosphate isomerase, encoded by BacteroidIIp_smc02268 or BacteroidIIp_smb20830 or BacteroidIIp_smb20809.
- BacteroidIIp_cpd00171 → BacteroidIIp_cpd00067 + BacteroidIIp_cpd00047 + BacteroidIIp_cpd11225 in the cytosol. 3,4-dihydroxy-2-butanone-4-phosphate synthase, encoded by BacteroidIIp_smc00008.
- BacteroidIIp_cpd00002 + BacteroidIIp_cpd00171 → BacteroidIIp_cpd00067 + BacteroidIIp_cpd00008 + BacteroidIIp_cpd00871 in the cytosol. Phosphoribulokinase, encoded by BacteroidIIp_smb20201.
- BacteroidIIp_cpd00213 + BacteroidIIp_cpd03189 → BacteroidIIp_cpd00056 + BacteroidIIp_cpd00860 in the cytosol. 2-oxoglutarate dehydrogenase E1 component   reaction 2, encoded by BacteroidIIp_smc02482.
- BacteroidIIp_cpd00011 [extracellular space] → NoduleIIp_CARBON-DIOXIDE [C]. EXCT rev MNXM13, no gene assigned.
- BacteroidIIp_cpd00509 ⇌ BacteroidIIp_cpd00510 in the cytosol. 2 Deoxy D ribose 1 phosphate 1 5 phosphomutase, encoded by BacteroidIIp_smc04119.
- BacteroidIIp_cpd02557 + BacteroidIIp_cpd00136 → BacteroidIIp_cpd00012 + BacteroidIIp_cpd03443 in the cytosol. 4-hydroxybenzoate polyprenyltransferase, encoded by BacteroidIIp_smc00988.
- BacteroidIIp_cpd00504 ⇌ BacteroidIIp_cpd00516 in the cytosol. Diaminopimelate epimerase, encoded by BacteroidIIp_smc03856.
- BacteroidIIp_cpd00002 + BacteroidIIp_cpd00516 + BacteroidIIp_cpd00525 → BacteroidIIp_cpd00067 + BacteroidIIp_cpd00009 + BacteroidIIp_cpd00008 + BacteroidIIp_cpd02964 in the cytosol. UDP-N-acetylmuramoylalanyl-D-glutamate--2 6-diaminopimelate ligase, encoded by BacteroidIIp_smc01861.
- BacteroidIIp_cpd00002 + BacteroidIIp_cpd02964 + BacteroidIIp_cpd00731 → BacteroidIIp_cpd00067 + BacteroidIIp_cpd00009 + BacteroidIIp_cpd00008 + BacteroidIIp_cpd02968 in the cytosol. UDP-N-acetylmuramoylalanyl-D-glutamyl-2 6-diaminopimelate--D-alanyl-D-alanine ligase, encoded by BacteroidIIp_smc01862.
- BacteroidIIp_cpd00002 + BacteroidIIp_cpd00655 → BacteroidIIp_cpd00067 + BacteroidIIp_cpd00008 + BacteroidIIp_cpd00010 in the cytosol. Dephospho-CoA kinase, encoded by BacteroidIIp_smc02790.
- BacteroidIIp_cpd00002 + BacteroidIIp_cpd00103 → BacteroidIIp_cpd00012 + BacteroidIIp_cpd01775 in the cytosol. ATP phosphoribosyltransferase, encoded by BacteroidIIp_smc00917 and BacteroidIIp_smc00918.
- BacteroidIIp_cpd00103 + BacteroidIIp_cpd00093 → BacteroidIIp_cpd00012 + BacteroidIIp_cpd02642 in the cytosol. Anthranilate phosphoribosyltransferase, encoded by BacteroidIIp_smc00235.
- BacteroidIIp_cpd02642 ⇌ BacteroidIIp_cpd00956 in the cytosol. Phosphoribosylanthranilate isomerase, encoded by BacteroidIIp_smc02767.
- BacteroidIIp_cpd00626 → BacteroidIIp_cpd00001 + BacteroidIIp_cpd00521 in the cytosol. dTDP-glucose 4 6-dehydratase, encoded by BacteroidIIp_smb21326 or BacteroidIIp_smb20239 or BacteroidIIp_smb21052 or BacteroidIIp_smb21426 or BacteroidIIp_smb20458.
- BacteroidIIp_cpd00521 ⇌ BacteroidIIp_cpd00522 in the cytosol. dTDP-4-dehydrorhamnose 3 5-epimerase, encoded by BacteroidIIp_smb21325 or BacteroidIIp_smb21428.
- BacteroidIIp_cpd00026 ⇌ BacteroidIIp_cpd00043 in the cytosol. UDP-glucose 4-epimerase, encoded by BacteroidIIp_smb20942.
- BacteroidIIp_cpd11484 + BacteroidIIp_cpd00037 → BacteroidIIp_cpd11493 + BacteroidIIp_cpd02886 in the cytosol. UDP-N-acetylglucosamine acyltransferase, encoded by BacteroidIIp_smc02091.
- 3 BacteroidIIp_cpd00163 + 3 BacteroidIIp_cpd00472 + BacteroidIIp_cpdLipAco + 3 BacteroidIIp_cpd02113 → 9 BacteroidIIp_cpd00067 + 6 BacteroidIIp_cpd00014 + 3 BacteroidIIp_cpd00297 + BacteroidIIp_cpdLPS in the cytosol. Addition of the O-antigen to LPS, encoded by BacteroidIIp_Unknown_5.
- BacteroidIIp_cpd00002 + BacteroidIIp_cpd00242 + BacteroidIIp_cpd00086 → BacteroidIIp_cpd00067 + BacteroidIIp_cpd00009 + BacteroidIIp_cpd00008 + BacteroidIIp_cpd00519 in the cytosol. Propionyl-CoA carboxylase, encoded by BacteroidIIp_smb20755 and BacteroidIIp_smb20756.
- BacteroidIIp_cpd00891 ⇌ BacteroidIIp_cpd00519 in the cytosol. Methylmalonyl-CoA epimerase, encoded by BacteroidIIp_smc01930.
- BacteroidIIp_cpdNFIM7 + BacteroidIIp_cpd00044b ⇌ BacteroidIIp_cpd00045 + BacteroidIIp_cpdNodF in the cytosol. Nod factor sulfotransferase, encoded by BacteroidIIp_sma0851.
- BacteroidIIp_cpd00002 + BacteroidIIp_cpd00242 + BacteroidIIp_cpd02140 → BacteroidIIp_cpd00067 + BacteroidIIp_cpd00009 + BacteroidIIp_cpd00008 + BacteroidIIp_cpd02893 in the cytosol. NCAIR synthetase and NCAIR mutase, encoded by BacteroidIIp_smc04001 and BacteroidIIp_smc04002.
- BacteroidIIp_cpd00932 → BacteroidIIp_cpd00009 + BacteroidIIp_cpd00216 in the cytosol. Chorismate synthase, encoded by BacteroidIIp_smc00007.
- BacteroidIIp_cpd00216 → BacteroidIIp_cpd00219 in the cytosol. Chorismate pyruvatemutase, encoded by BacteroidIIp_smc03858.
- BacteroidIIp_cpd00216 → BacteroidIIp_cpd00020 + BacteroidIIp_cpd00136 in the cytosol. Chorismate lyase, encoded by BacteroidIIp_BacteroidIIp_Unknown_16.
- BacteroidIIp_cpdEPSi11 + BacteroidIIp_cpdEPSHn1 → BacteroidIIp_cpd02229 + BacteroidIIp_cpdEPSHn in the cytosol. HMW Succinoglycan biosynthesis, encoded by BacteroidIIp_smb20961 and BacteroidIIp_smb20944 and (BacteroidIIp_smb20941).
- BacteroidIIp_cpdEPSLn1 + BacteroidIIp_cpdEPSHn → BacteroidIIp_cpdEPSLn + BacteroidIIp_cpdEPSHn1 in the cytosol. HMW Succinoglycan cleavage, encoded by BacteroidIIp_smb20955 or (BacteroidIIp_smb20932 and BacteroidIIp_smb21466 and BacteroidIIp_smb21465).
- BacteroidIIp_cpdEPSi11 + BacteroidIIp_cpdEPSLn1 → BacteroidIIp_cpd02229 + BacteroidIIp_cpdEPSLn in the cytosol. LMW Succinoglycan biosynthesis, encoded by BacteroidIIp_smb20961 and BacteroidIIp_smb20950.
- BacteroidIIp_cpd11484 + BacteroidIIp_cpd03584 → BacteroidIIp_cpd00067 + BacteroidIIp_cpd11493 + BacteroidIIp_cpd02835 in the cytosol. UDP-3-O-[3-hydroxymyristoyl] glucosamine N-acyltransferase, encoded by BacteroidIIp_smc02093.
- 0.25 NoduleIIp_ATP [C] + BacteroidIIp_cpd00029 [extracellular space] → 0.25 NoduleIIp_PROTON [C] + 0.25 NoduleIIp_Pi [C] + 0.25 NoduleIIp_ADP [C] + NoduleIIp_ACET [C]. EXCT rev MNXM26, no gene assigned.
- NoduleIIp_NITRATE + NoduleIIp_Reduced-flavodoxins → NoduleIIp_WATER + NoduleIIp_NITRITE + NoduleIIp_Oxidized-flavodoxins in the C. nitrate reductase, encoded by NoduleIIp_MtrunA17Chr3g0115131 or NoduleIIp_MtrunA17Chr5g0424491 or NoduleIIp_MtrunA17Chr3g0115151.
- 0.25 NoduleIIp_ATP [C] + NoduleIIp_HOMO-CIT [C] → 0.25 NoduleIIp_PROTON [C] + 0.25 NoduleIIp_Pi [C] + 0.25 NoduleIIp_ADP [C] + BacteroidIIp_cpd00919 [extracellular space]. EXCT for MNXM1056, no gene assigned.
- 0.25 NoduleIIp_ATP [C] + BacteroidIIp_cpd00919 [extracellular space] → 0.25 NoduleIIp_PROTON [C] + 0.25 NoduleIIp_Pi [C] + 0.25 NoduleIIp_ADP [C] + NoduleIIp_HOMO-CIT [C]. EXCT rev MNXM1056, no gene assigned.
- 0.25 NoduleIZ_ATP + Nodule_ARG → 0.25 NoduleIZ_PROTON + 0.25 NoduleIZ_Pi + 0.25 NoduleIZ_ADP + NoduleIZ_ARG in the C. TNIZ_ARG, no gene assigned.
- 3 NoduleIZ_PROTON [H] + NoduleIZ_ADP [H] ⇌ 3 NoduleIZ_PROTON [C] + NoduleIZ_ADP [C]. THC ADP, no gene assigned.
- NoduleIZ_PROTON [H] + NoduleIZ_ADP [H] + NoduleIZ_ADP-D-GLUCOSE [C] ⇌ NoduleIZ_PROTON [C] + NoduleIZ_ADP [C] + NoduleIZ_ADP-D-GLUCOSE [H]. THC ADP-D-GLUCOSE ADP, no gene assigned.
- NoduleIZ_ADP [C] + NoduleIZ_PROTON [H] + NoduleIZ_ATP [H] ⇌ NoduleIZ_PROTON [C] + NoduleIZ_ATP [C] + NoduleIZ_ADP [H]. THC ATP ADP, no gene assigned.
- NoduleIZ_NAD [C] + 2 NoduleIZ_PROTON [H] + NoduleIZ_ADP [H] ⇌ 2 NoduleIZ_PROTON [C] + NoduleIZ_ADP [C] + NoduleIZ_NAD [H]. THC NAD, no gene assigned.
- NoduleIZ_ADP [C] + NoduleIZ_PROTON [M] + NoduleIZ_ATP [M] ⇌ NoduleIZ_PROTON [C] + NoduleIZ_ATP [C] + NoduleIZ_ADP [M]. TMC ATP ADP, no gene assigned.
- NoduleIZ_ATP + NoduleIZ_GDP ⇌ NoduleIZ_ADP + NoduleIZ_GTP in the M. GDPKIN-RXN, encoded by NoduleIZ_MtrunA17Chr7g0269591 or NoduleIZ_MtrunA17Chr8g0344421 or NoduleIZ_MtrunA17Chr4g0057901 or NoduleIZ_MtrunA17Chr8g0388131.
- NoduleIZ_SUC + NoduleIZ_CO-A + NoduleIZ_GTP ⇌ NoduleIZ_Pi + NoduleIZ_SUC-COA + NoduleIZ_GDP in the M. succinate—CoA ligase (GDP-forming), encoded by NoduleIZ_MtrunA17Chr6g0481761.
- NoduleIZ_Pi [C] + NoduleIZ_MAL [M] ⇌ NoduleIZ_MAL [C] + NoduleIZ_Pi [M]. TMC MAL Pi, no gene assigned.
- NoduleIZ_MAL [C] + NoduleIZ_2-KETOGLUTARATE [H] ⇌ NoduleIZ_2-KETOGLUTARATE [C] + NoduleIZ_MAL [H]. THC 2KG MAL, no gene assigned.
- NoduleIZ_PROTON [C] + NoduleIZ_2-KETOGLUTARATE [M] + NoduleIZ_CIS-ACONITATE [C] ⇌ NoduleIZ_2-KETOGLUTARATE [C] + NoduleIZ_PROTON [M] + NoduleIZ_CIS-ACONITATE [M]. TMC 2KG ACONITATE, no gene assigned.
- NoduleIZ_PROTON [C] + NoduleIZ_2-KETOGLUTARATE [M] + NoduleIZ_CIT [C] ⇌ NoduleIZ_2-KETOGLUTARATE [C] + NoduleIZ_PROTON [M] + NoduleIZ_CIT [M]. TMC 2KG CIT, no gene assigned.
- NoduleIZ_PROTON [C] + NoduleIZ_2-KETOGLUTARATE [M] + NoduleIZ_THREO-DS-ISO-CITRATE [C] ⇌ NoduleIZ_2-KETOGLUTARATE [C] + NoduleIZ_PROTON [M] + NoduleIZ_THREO-DS-ISO-CITRATE [M]. TMC 2KG ISOCITRATE, no gene assigned.
- NoduleIZ_MAL [C] + NoduleIZ_2-KETOGLUTARATE [M] ⇌ NoduleIZ_2-KETOGLUTARATE [C] + NoduleIZ_MAL [M]. TMC 2KG MAL, no gene assigned.
- NoduleIZ_OXALACETIC_ACID [C] + NoduleIZ_2-KETOGLUTARATE [M] ⇌ NoduleIZ_2-KETOGLUTARATE [C] + NoduleIZ_OXALACETIC_ACID [M]. TMC 2KG OAA, no gene assigned.
- NoduleIZ_2-KETOGLUTARATE [M] + NoduleIZ_SUC [C] ⇌ NoduleIZ_2-KETOGLUTARATE [C] + NoduleIZ_SUC [M]. TMC 2KG SUC, no gene assigned.
- 2 NoduleIZ_PROTON [compartment X] + NoduleIZ_2-KETOGLUTARATE [compartment X] ⇌ 2 NoduleIZ_PROTON [C] + NoduleIZ_2-KETOGLUTARATE [C]. TXC 2-KETOGLUTARATE, no gene assigned.
- 0.25 NoduleIZ_ATP [C] + NoduleIZ_2-KETOGLUTARATE [C] → 0.25 NoduleIZ_PROTON [C] + 0.25 NoduleIZ_Pi [C] + 0.25 NoduleIZ_ADP [C] + NoduleIZ_2-KETOGLUTARATE [V]. TVC 2-KETOGLUTARATE_2, no gene assigned.
- 0.25 NoduleIZ_ATP [C] + NoduleIZ_2-KETOGLUTARATE [V] → 0.25 NoduleIZ_PROTON [C] + 0.25 NoduleIZ_Pi [C] + 0.25 NoduleIZ_ADP [C] + NoduleIZ_2-KETOGLUTARATE [C]. TVC 2-KETOGLUTARATE_1, no gene assigned.
- NoduleIZ_WATER + NoduleIZ_2-KETOGLUTARATE + NoduleIZ_ACETYL-COA ⇌ NoduleIZ_PROTON + NoduleIZ_CO-A + NoduleIZ_HOMO-CIT in the C. HOMOCITRATE SYNTHASE RXN C, encoded by NoduleIZ_MtrunA17Chr1g0213481.
- 4 NoduleIZ_PROTON [C] + NoduleIZ_CO-A [C] ⇌ 4 NoduleIZ_PROTON [compartment X] + NoduleIZ_CO-A [compartment X]. TCX CO-A, no gene assigned.
- NoduleIZ_CO-A + NoduleIZ_ATP + NoduleIZ_PALMITATE → NoduleIZ_AMP + NoduleIZ_PPI + NoduleIZ_PALMITYL-COA in the compartment X. PALMITATE-COA-SYNTHASE-RXN, no gene assigned.
- 2 NoduleIZ_PROTON [C] + NoduleIZ_ATP [C] + NoduleIZ_AMP [compartment X] ⇌ 2 NoduleIZ_PROTON [compartment X] + NoduleIZ_AMP [C] + NoduleIZ_ATP [compartment X]. TXC AMP ATP, no gene assigned.
- 2 NoduleIZ_PROTON [H] + NoduleIZ_AMP [H] ⇌ 2 NoduleIZ_PROTON [C] + NoduleIZ_AMP [C]. THC AMP, no gene assigned.
- NoduleIZ_AMP [C] + 2 NoduleIZ_PROTON [M] + NoduleIZ_ATP [M] ⇌ 2 NoduleIZ_PROTON [C] + NoduleIZ_ATP [C] + NoduleIZ_AMP [M]. TMC ATP AMP, no gene assigned.
- 0.25 NoduleIZ_ATP [C] + NoduleIZ_UDP-GALACTOSE [C] → 0.25 NoduleIZ_PROTON [C] + 0.25 NoduleIZ_Pi [C] + 0.25 NoduleIZ_ADP [C] + NoduleIZ_UDP-GALACTOSE [G]. TCG UDP-GALACTOSE, no gene assigned.
- 0.25 NoduleIZ_ATP [C] + NoduleIZ_Pi [V] ⇌ 0.25 NoduleIZ_PROTON [C] + 1.25 NoduleIZ_Pi [C] + 0.25 NoduleIZ_ADP [C]. TVC Pi, no gene assigned.
- NoduleIZ_ADP [C] + NoduleIZ_PROTON [compartment X] + NoduleIZ_ATP [compartment X] ⇌ NoduleIZ_PROTON [C] + NoduleIZ_ATP [C] + NoduleIZ_ADP [compartment X]. TXC ATP ADP, no gene assigned.
- 0.25 NoduleIZ_ATP [C] + NoduleIZ_UDP-GLUCOSE [C] → 0.25 NoduleIZ_PROTON [C] + 0.25 NoduleIZ_Pi [C] + 0.25 NoduleIZ_ADP [C] + NoduleIZ_UDP-GLUCOSE [G]. TCG UDP-GLUCOSE, no gene assigned.
- NoduleIZ_ATP + NoduleIZ_DGDP ⇌ NoduleIZ_ADP + NoduleIZ_DGTP in the C. DGDPKIN-RXN, encoded by NoduleIZ_MtrunA17Chr8g0344421 or NoduleIZ_MtrunA17Chr4g0057901 or NoduleIZ_MtrunA17Chr8g0335791.
- NoduleIZ_ATP + NoduleIZ_GDP ⇌ NoduleIZ_ADP + NoduleIZ_GTP in the C. GDPKIN-RXN, encoded by NoduleIZ_MtrunA17Chr7g0269591 or NoduleIZ_MtrunA17Chr8g0344421 or NoduleIZ_MtrunA17Chr4g0057901 or NoduleIZ_MtrunA17Chr8g0335791.
- NoduleIZ_ATP + NoduleIZ_GUANOSINE ⇌ NoduleIZ_PROTON + NoduleIZ_ADP + NoduleIZ_GMP in the C. GUANOSINEKIN-RXN, no gene assigned.
- NoduleIZ_ATP + NoduleIZ_GMP ⇌ NoduleIZ_ADP + NoduleIZ_GDP in the C. guanylate kinase, encoded by NoduleIZ_MtrunA17Chr7g0257781 or NoduleIZ_MtrunA17Chr2g0287261.
- NoduleIZ_ATP + NoduleIZ_N-ACETYL-D-GLUCOSAMINE ⇌ NoduleIZ_PROTON + NoduleIZ_ADP + NoduleIZ_N-ACETYL-D-GLUCOSAMINE-6-P in the C. N-acetylglucosamine kinase, encoded by NoduleIZ_MtrunA17Chr5g0442201.
- NoduleIZ_ATP + NoduleIZ_SPHINGOSINE ⇌ NoduleIZ_PROTON + NoduleIZ_ADP + NoduleIZ_CPD3DJ-11366 in the C. RXN3DJ-11417, encoded by NoduleIZ_MtrunA17Chr2g0281181.
- NoduleIZ_ATP + NoduleIZ_THYMIDINE ⇌ NoduleIZ_PROTON + NoduleIZ_ADP + NoduleIZ_TMP in the C. thymidine kinase, encoded by NoduleIZ_MtrunA17Chr3g0121051.
- NoduleIZ_ATP + NoduleIZ_URIDINE ⇌ NoduleIZ_PROTON + NoduleIZ_ADP + NoduleIZ_UMP in the C. uridine kinase, encoded by NoduleIZ_MtrunA17Chr4g0043981 or NoduleIZ_MtrunA17Chr8g0368541 or NoduleIZ_MtrunA17Chr4g0037431 or NoduleIZ_MtrunA17Chr5g0421481 or NoduleIZ_MtrunA17Chr7g0225691 or NoduleIZ_MtrunA17Chr4g0061971.
- 0.25 NoduleIZ_ATP [C] + 0.75 NoduleIZ_ADP [C] → 0.25 NoduleIZ_PROTON [C] + 0.25 NoduleIZ_Pi [C] + NoduleIZ_ADP [R]. TCR ADP_1, no gene assigned.
- 0.25 NoduleIZ_ATP [C] + NoduleIZ_ADP [R] → 0.25 NoduleIZ_PROTON [C] + 0.25 NoduleIZ_Pi [C] + 1.25 NoduleIZ_ADP [C]. TCR ADP_2, no gene assigned.
- NoduleIZ_PROTON [C] + NoduleIZ_NAD [R] + NoduleIZ_NADH [C] ⇌ NoduleIZ_PROTON [R] + NoduleIZ_NADH [R] + NoduleIZ_NAD [C]. TCR NADH, no gene assigned.
- NoduleIZ_NAD + NoduleIZ_CPD-352 ⇌ NoduleIZ_PROTON + NoduleIZ_NADH + NoduleIZ_ESTRONE in the R. estradiol 17β-dehydrogenase, encoded by NoduleIZ_MtrunA17Chr3R0258750 or NoduleIZ_MtrunA17Chr3g0123211 or NoduleIZ_MtrunA17Chr3g0123221.